Anaplerotic Reactions in Arthrobacter crystallopoietes DSM 20117
Subsystem of EMBL GEMs Arthrobacter crystallopoietes DSM 20117, a genome-scale metabolic model of Arthrobacter crystallopoietes DSM 20117. It holds 8 reactions and 9 genes.
The model file names no subsystems; reactions are grouped by the subsystem or pathway that their identifiers have in BiGG, VMH, KEGG or MetaCyc, so a group may be only a fragment of its pathway.

- Isocitrate => Glyoxylate + Succinate in the cytosol. Isocitrate lyase (EC 4.1.3.1), encoded by WP_074700077.1.
- Acetyl-CoA + Glyoxylate + H2O => CoA + H+ + L-Malate in the cytosol. Malate synthase (EC 2.3.3.9), encoded by WP_074700537.1.
- L-Malate + NAD+ => CO2 + NADH + Pyruvate in the cytosol. Malic enzyme (NAD) (EC 1.1.1.39), encoded by WP_083339678.1.
- L-Malate + NADP+ => CO2 + NADPH + Pyruvate in the cytosol. Malic enzyme (NADP) (EC 1.1.1.40), encoded by WP_074700536.1 or WP_083339678.1.
- H2O + Diphosphate => H+ + 2 Phosphate in the cytosol. Inorganic diphosphatase (EC 3.6.1.1), encoded by WP_074698928.1 or WP_074699247.1 or WP_074700220.1.
- H2O + Inorganic triphosphate => H+ + Phosphate + Diphosphate in the cytosol. Inorganic triphosphatase (EC 3.6.1.25), encoded by WP_074698928.1 or WP_074699247.1.
- CO2 + H2O + Phosphoenolpyruvate => H+ + Oxaloacetate + Phosphate in the cytosol. Phosphoenolpyruvate carboxylase (EC 4.1.1.31), encoded by WP_074699866.1.
- ATP + Oxaloacetate => ADP + CO2 + Phosphoenolpyruvate in the cytosol. Phosphoenolpyruvate carboxykinase (EC 4.1.1.49), encoded by WP_074699828.1.

Genes: WP_074700077.1, WP_074700537.1, WP_083339678.1, WP_074700536.1, WP_074698928.1, WP_074699247.1, WP_074700220.1, WP_074699866.1, WP_074699828.1